One subsystem of 1598.1606 (emmamglass/ProbioticsAndWomensHealth), a genome-scale metabolic model of Limosilactobacillus reuteri: 43 reactions.
The model file names no subsystems; reactions are grouped by the subsystem or pathway that their identifiers have in BiGG, VMH, KEGG or MetaCyc, so a group may be only a fragment of its pathway.

reaction | equation | compartment | EC | gene rule | PMID
Cotransport of L-cysteine and H+ | 2 H+ [extracellular] + 2 L-Cysteine [extracellular] <=> 2 H+ [cytosol] + 2 L-Cysteine [cytosol] | several | - | - | -
manganese transport in via permease (no H+) | Mn2+ [extracellular] <=> Mn2+ [cytosol] | several | - | - | -
Chloride/Proton Antiport | 2 Cl- [extracellular] + H+ [extracellular] <=> 2 Cl- [cytosol] + H+ [cytosol] | several | - | - | -
sulfate transport via sodium symport | Sulfate [extracellular] + 2 Na+ [extracellular] <=> 2 Na+ [cytosol] + Sulfate [cytosol] | several | - | - | -
sulfate transport in via proton symport | Sulfate [extracellular] + H+ [extracellular] <=> Sulfate [cytosol] + H+ [cytosol] | several | 2.A.53.-.- | - | -
Cotransport of L-phenylalanine and H+ | 2 L-Phenylalanine [extracellular] + 2 H+ [extracellular] <=> 2 L-Phenylalanine [cytosol] + 2 H+ [cytosol] | several | - | - | -
Nicotinamide Transport | Nicotinamide [extracellular] <=> Nicotinamide [cytosol] | several | - | - | -
Cotransport of L-methionine and H+ | 2 L-Methionine [extracellular] + 2 H+ [extracellular] <=> 2 L-Methionine [cytosol] + 2 H+ [cytosol] | several | - | - | -
Nonpolar-Amino-Acid-Transporting Atpase | H2O [extracellular] + L-Tryptophan [extracellular] + ATP [cytosol] => L-Tryptophan [cytosol] + ADP [cytosol] + Phosphate [cytosol] + H+ [cytosol] | several | 3.6.3.22 | - | -
ATP phosphohydrolase (polar-amino-acid-importing) | H2O [extracellular] + ATP [cytosol] + L-Tyrosine [extracellular] => ADP [cytosol] + Phosphate [cytosol] + H+ [cytosol] + L-Tyrosine [cytosol] | several | 3.6.3.21 | - | -
Pantothenate sodium symporter (periplasm) | PAN [extracellular] + Na+ [extracellular] <=> PAN [cytosol] + Na+ [cytosol] | several | - | - | -
Folate Transport (Plasma Membrane) | Folate [extracellular] <=> Folate [cytosol] | several | - | - | -
calcium efflux  via ABC system | Ca2+ [extracellular] + H2O [extracellular] + ATP [cytosol] <=> Ca2+ [cytosol] + ADP [cytosol] + Phosphate [cytosol] + H+ [cytosol] | several | 3.6.3.-, 3.6.3.8, 7.2.2.h | - | -
magnesium transport in/out via permease (no H+) | Mg [extracellular] <=> Mg [cytosol] | several | 1.A.35.-.- | - | -
TRANS-RXN-227.cm | Citrulline [extracellular] <=> Citrulline [cytosol] | several | - | - | -
nitrate transport in via proton symport | H+ [extracellular] + Nitrate [extracellular] <=> H+ [cytosol] + Nitrate [cytosol] | several | - | - | -
Cotransport of L-alanine and H+ | 2 L-Alanine [extracellular] + 2 H+ [extracellular] <=> 2 L-Alanine [cytosol] + 2 H+ [cytosol] | several | - | - | -
deoxyadenosine transport via diffusion (extracellular to periplasm) | Deoxyadenosine [extracellular] <=> Deoxyadenosine [cytosol] | several | - | - | -
deoxycytidine transport via diffusion (extracellular to periplasm) | Deoxycytidine [extracellular] <=> Deoxycytidine [cytosol] | several | - | - | -
Cotransport of L-leucine and H+ | 2 H+ [extracellular] + 2 L-Leucine [extracellular] <=> 2 H+ [cytosol] + 2 L-Leucine [cytosol] | several | - | - | -
Trithionate Reductase | Menaquinol 8 [extracellular] + Trithionate [extracellular] <=> Menaquinone 8 [cytosol] + Sulfite [cytosol] + H2S2O3 [cytosol] | several | - | - | -
Trans-Rxnavi-26433.Ce.Brachyexp.2-Deoxyribose_2-Deoxyribose | Thyminose [extracellular] <=> Thyminose [cytosol] | several | - | - | -
Riboflavin permease | Riboflavin [extracellular] <=> Riboflavin [cytosol] | several | - | - | -
Monosaccharide-Transporting Atpase | Thyminose [extracellular] + H2O [extracellular] + ATP [cytosol] => ADP [cytosol] + Phosphate [cytosol] + H+ [cytosol] + Thyminose [cytosol] | several | 3.6.3.17 | - | -
Nonpolar-Amino-Acid-Transporting Atpase | L-Valine [extracellular] + H2O [extracellular] + ATP [cytosol] => ADP [cytosol] + Phosphate [cytosol] + H+ [cytosol] + L-Valine [cytosol] | several | 3.6.3.22 | - | -
Pyridoxine active transporter | H2O [cytosol] + ATP [cytosol] + Pyridoxol [extracellular] => ADP [cytosol] + Phosphate [cytosol] + H+ [cytosol] + Pyridoxol [cytosol] | several | - | - | -
Biotin ABC transporter | BIOT [extracellular] + H2O [extracellular] + ATP [cytosol] => ADP [cytosol] + Phosphate [cytosol] + H+ [cytosol] + BIOT [cytosol] | several | - | - | -
Light_rxn_2 | 3 Phosphate [extracellular] + 3 ADP [cytosol] + 14 H+ [extracellular] <=> 3 H2O [cytosol] + 3 ATP [cytosol] + 11 H+ [cytosol] | several | - | - | -
Thiamine Transport Via Abc System | Thiamin [extracellular] + H2O [extracellular] + ATP [cytosol] => ADP [cytosol] + Phosphate [cytosol] + H+ [cytosol] + Thiamin [cytosol] | several | 7.6.2.p | - | -
Light_rxn_1 | 2 NADPH [cytosol] + O2 [cytosol] + 14 H+ [cytosol] => 2 H2O [extracellular] + 2 NADP [cytosol] + 12 H+ [extracellular] | several | - | - | -
Cotransport of L-histidine and H+ | 2 H+ [extracellular] + 2 L-Histidine [extracellular] <=> 2 H+ [cytosol] + 2 L-Histidine [cytosol] | several | - | - | -
L-proline transport via diffusion (extracellular to periplasm) | L-Proline [extracellular] <=> L-Proline [cytosol] | several | - | - | -
deoxyuridine transport via diffusion (extracellular to periplasm) | Deoxyuridine [extracellular] <=> Deoxyuridine [cytosol] | several | - | - | -
nitrite Reductase (Menaquinole-8, periplasm) | H+ [extracellular] + Nitrite [extracellular] + 3 Menaquinol 8 [extracellular] => 2 H2O [cytosol] + NH3 [cytosol] + 3 Menaquinone 8 [cytosol] | several | - | - | -
Rxnbwi-115367.Ce | Co2+ [extracellular] + H2O [extracellular] + ATP [cytosol] <=> ADP [cytosol] + Phosphate [cytosol] + H+ [cytosol] + Co2+ [cytosol] | several | - | - | -
sodium independent glutamine/arginine exchange | L-Arginine [extracellular] + L-Glutamine [extracellular] <=> L-Arginine [cytosol] + L-Glutamine [cytosol] | several | - | - | -
L-Isoleucine Transport In Via Sodium Symport | L-Isoleucine [extracellular] + Na+ [extracellular] <=> L-Isoleucine [cytosol] + Na+ [cytosol] | several | - | - | -
L-Lysine Transport Out Via Proton Antiport Reversible | L-Lysine [extracellular] + H+ [extracellular] <=> L-Lysine [cytosol] + H+ [cytosol] | several | - | - | -
Trans-Rxnbwi-115637.Ce.Maizeexp.Asn_Asn | H+ [extracellular] + L-Asparagine [extracellular] <=> H+ [cytosol] + L-Asparagine [cytosol] | several | - | - | -
Cotransport of L-glycine and H+ | 2 Glycine [extracellular] + 2 H+ [extracellular] <=> 2 Glycine [cytosol] + 2 H+ [cytosol] | several | - | - | -
aspartate-glutamate peroxisomal shuttle | L-Glutamate [extracellular] + L-Aspartate [extracellular] <=> L-Glutamate [cytosol] + L-Aspartate [cytosol] | several | - | - | -
Cotransport of L-serine and H+ | 2 L-Serine [extracellular] + 2 H+ [extracellular] <=> 2 L-Serine [cytosol] + 2 H+ [cytosol] | several | - | - | -
Trans-Rxnbwi-115637.Ce.Maizeexp.Thr_Thr | H+ [extracellular] + L-Threonine [extracellular] <=> H+ [cytosol] + L-Threonine [cytosol] | several | - | - | -

Subsystem: Transport